A KEGG organism pathway
Organism: Propionibacterium freudenreichii subsp. freudenreichii DSM 20271 (Prokaryotes > Bacteria > Actinomycetota > Propionibacterium) (part 5 of 6)
Derived from the reference map by orthology, which does not show that the pathway is active here.

Further reactions
- UDP-N-acetylmuramoyl-L-alanyl-gamma-D-glutamyl-meso-2,6-diaminopimelate <=> UDP-N-acetylmuramoyl-L-alanyl-D-glutamyl-6-carboxy-L-lysyl-D-alanyl-D-alanine. ATP + UDP-N-acetylmuramoyl-L-alanyl-gamma-D-glutamyl-meso-2,6-diaminopimelate + D-Alanyl-D-alanine <=> ADP + Orthophosphate + UDP-N-acetylmuramoyl-L-alanyl-D-glutamyl-6-carboxy-L-lysyl-D-alanyl-D-alanine (R04617, EC 6.3.2.10). Catalysed by UDP-N-acetylmuramoyl-tripeptide--D-alanyl-D-alanine ligase: RM25_1473.
- UDP-N-acetylmuramoyl-L-alanyl-D-glutamyl-6-carboxy-L-lysyl-D-alanyl-D-alanine <=> Undecaprenyl-diphospho-N-acetylmuramoyl-L-alanyl-D-glutamyl-meso-2,6-diaminopimeloyl-D-alanyl-D-alanine. UDP-N-acetylmuramoyl-L-alanyl-D-glutamyl-6-carboxy-L-lysyl-D-alanyl-D-alanine + di-trans,poly-cis-Undecaprenyl phosphate <=> UMP + Undecaprenyl-diphospho-N-acetylmuramoyl-L-alanyl-D-glutamyl-meso-2,6-diaminopimeloyl-D-alanyl-D-alanine (R05630, EC 2.7.8.13). Catalysed by phospho-N-acetylmuramoyl-pentapeptide-transferase: RM25_1472.
- Undecaprenyl-diphospho-N-acetylmuramoyl-L-alanyl-D-glutamyl-meso-2,6-diaminopimeloyl-D-alanyl-D-alanine <=> Undecaprenyl-diphospho-N-acetylmuramoyl-(N-acetylglucosamine)-L-alanyl-D-glutamyl-meso-2,6-diaminopimeloyl-D-alanyl-D-alanine. Undecaprenyl-diphospho-N-acetylmuramoyl-L-alanyl-D-glutamyl-meso-2,6-diaminopimeloyl-D-alanyl-D-alanine + UDP-N-acetyl-alpha-D-glucosamine <=> Undecaprenyl-diphospho-N-acetylmuramoyl-(N-acetylglucosamine)-L-alanyl-D-glutamyl-meso-2,6-diaminopimeloyl-D-alanyl-D-alanine + UDP (R05032, EC 2.4.1.227). Catalysed by UDP-N-acetylglucosamine--N-acetylmuramyl-(pentapeptide) pyrophosphoryl-undecaprenol N-acetylglucosamine transferase: RM25_1469.
- Sucrose <=> D-Glucose + D-Fructose. Sucrose + H2O <=> D-Fructose + D-Glucose (R00801, EC 3.2.1.20). Catalysed by alpha-glucosidase: RM25_2310.
- UDP-glucose <=> alpha,alpha'-Trehalose 6-phosphate. UDP-glucose + alpha-D-Glucose 6-phosphate <=> UDP + alpha,alpha'-Trehalose 6-phosphate (R02737, EC 2.4.1.15). Catalysed by trehalose 6-phosphate synthase: RM25_0973.
- alpha,alpha'-Trehalose 6-phosphate <=> alpha,alpha-Trehalose. alpha,alpha'-Trehalose 6-phosphate + H2O <=> alpha,alpha-Trehalose + Orthophosphate (R02778, EC 3.1.3.12). Catalysed by trehalose 6-phosphate phosphatase: RM25_0976.
- Cellobiose <=> D-Glucose. Cellobiose + H2O <=> 2 D-Glucose (R00306, EC 3.2.1.21). Catalysed by beta-glucosidase: RM25_0248.
- Cellodextrin <=> Cellobiose. Cellodextrin + (n-2) H2O <=> (n-2) D-Glucose + Cellobiose (R02887, EC 3.2.1.21). Catalysed by beta-glucosidase: RM25_0248.
- beta-D-Glucoside <=> D-Glucose. beta-D-Glucoside + H2O <=> D-Glucose + ROH (R03527, EC 3.2.1.21). Catalysed by beta-glucosidase: RM25_0248.
- D-Glucuronolactone <=> D-Glucarate. D-Glucuronolactone + NAD+ + 2 H2O <=> D-Glucarate + NADH + H+ (R02957, EC 1.2.1.3). Catalysed by aldehyde dehydrogenase (NAD+): RM25_1838.
- L-Arabinose <=> L-Ribulose (R01761, EC 5.3.1.4). Catalysed by L-arabinose isomerase: RM25_0621.
- O-Succinyl-L-homoserine <=> 2-Oxobutanoate. O-Succinyl-L-homoserine + H2O <=> 2-Oxobutanoate + Succinate + Ammonia (R00999, EC 2.5.1.48). Catalysed by cystathionine gamma-synthase: RM25_1768.
- O-Succinyl-L-homoserine <=> L-Homocysteine. O-Succinyl-L-homoserine + Hydrogen sulfide <=> L-Homocysteine + Succinate (R01288, EC 2.5.1.48). Catalysed by cystathionine gamma-synthase: RM25_1768.
- Indole-3-acetaldehyde <=> Indole-3-acetate. Indole-3-acetaldehyde + NAD+ + H2O <=> Indole-3-acetate + NADH + H+ (R02678, EC 1.2.1.3). Catalysed by aldehyde dehydrogenase (NAD+): RM25_1838.
- 3-Hydroxyanthranilate <=> Cinnavalininate. 2 3-Hydroxyanthranilate + 4 Oxygen <=> Cinnavalininate + 2 Superoxide + 2 Hydrogen peroxide + 2 H+ (R02670, EC 1.11.1.6). Catalysed by catalase: RM25_2315.
- Nicotinate D-ribonucleotide <=> Nicotinate. Nicotinate D-ribonucleotide + Diphosphate + ADP + Orthophosphate <=> Nicotinate + 5-Phospho-alpha-D-ribose 1-diphosphate + ATP + H2O + H+ (R01724, EC 6.3.4.21). Catalysed by nicotinate phosphoribosyltransferase: RM25_0722.
- Nicotinate <=> Nicotinamide. Nicotinamide + H2O <=> Nicotinate + Ammonia (R01268, EC 3.5.1.19). Catalysed by nicotinamidase/pyrazinamidase: RM25_0104.
- Nicotinate D-ribonucleotide <=> Deamino-NAD+. Deamino-NAD+ + H2O <=> AMP + Nicotinate D-ribonucleotide (R03004, EC 3.6.1.22). Catalysed by NAD+ diphosphatase: RM25_1189.
- NAD+ <=> NADP+. ATP + NAD+ <=> ADP + NADP+ (R00104, EC 2.7.1.23). Catalysed by NAD+ kinase: RM25_1303.
- NAD+ <=> Nicotinamide. NAD+ + Histone N6-acetyl-L-lysine + H2O <=> Nicotinamide + Histone-L-lysine + O-Acetyl-ADP-ribose + H+ (R10633, EC 2.3.1.286). Catalysed by NAD-dependent protein deacetylase/lipoamidase: RM25_0152.
- NAD+ <=> Nicotinamide. NAD+ + Protein N6-acetyl-L-lysine + H2O <=> Nicotinamide + Protein lysine + O-Acetyl-ADP-ribose + H+ (R10634, EC 2.3.1.286). Catalysed by NAD-dependent protein deacetylase/lipoamidase: RM25_0152.
- NAD+ <=> NADP+. NADPH + NAD+ + H+ <=> NADP+ + NADH + H+ (R13176, EC 7.1.1.1). Catalysed by proton-translocating NAD(P)+ transhydrogenase subunit alpha: RM25_2024; proton-translocating NAD(P)+ transhydrogenase subunit beta: RM25_2023.
- dGDP <=> dGTP. dGTP + Pyruvate <=> dGDP + Phosphoenolpyruvate (R01858, EC 2.7.1.40). Catalysed by pyruvate kinase: RM25_1458.
- dGDP <=> dGMP. ATP + dGMP <=> ADP + dGDP (R02090, EC 2.7.4.8). Catalysed by guanylate kinase: RM25_1048.
- dCDP <=> dCMP. ATP + dCMP <=> ADP + dCDP (R01665, EC 2.7.4.25). Catalysed by CMP/dCMP kinase: RM25_1064.
- Links Enzyme N6-(lipoyl)lysine + 4-Methyl-2-oxopentanoate and [Dihydrolipoyllysine-residue (2-methylpropanoyl)transferase] S-(3-methylbutanoyl)dihydrolipoyllysine. 4-Methyl-2-oxopentanoate + Enzyme N6-(lipoyl)lysine <=> [Dihydrolipoyllysine-residue (2-methylpropanoyl)transferase] S-(3-methylbutanoyl)dihydrolipoyllysine + CO2 (R01702, EC 1.2.4.4). Catalysed by 2-oxoisovalerate dehydrogenase E1 component subunit alpha: RM25_0205; 2-oxoisovalerate dehydrogenase E1 component subunit beta: RM25_0206.
- L-Alanine <=> Pyruvate. L-Alanine + NAD+ + H2O <=> Pyruvate + Ammonia + NADH + H+ (R00396, EC 1.4.1.1). Catalysed by alanine dehydrogenase: RM25_0045.
- L-Alanine <=> D-Alanine (R00401, EC 5.1.1.1). Catalysed by alanine racemase: RM25_0121.
- Indole <=> L-Tryptophan. L-Serine + Indole <=> L-Tryptophan + H2O (R00674, EC 4.2.1.20). Catalysed by tryptophan synthase alpha chain: RM25_1003; tryptophan synthase beta chain: RM25_1002; tryptophan synthase beta chain: RM25_1342.
- Pyridoxamine phosphate <=> Pyridoxamine. ATP + Pyridoxamine <=> ADP + Pyridoxamine phosphate (R02493, EC 2.7.1.35). Catalysed by pyridoxine kinase: RM25_0772, RM25_1085.
- D-Gluconic acid <=> 6-Phospho-D-gluconate. ATP + D-Gluconic acid <=> ADP + 6-Phospho-D-gluconate (R01737, EC 2.7.1.12). Catalysed by gluconokinase: RM25_0130.
- 2-Dehydro-3-deoxy-D-gluconate <=> (4S)-4,6-Dihydroxy-2,5-dioxohexanoate. 2-Dehydro-3-deoxy-D-gluconate + NAD+ <=> (4S)-4,6-Dihydroxy-2,5-dioxohexanoate + NADH + H+ (R01542, EC 1.1.1.127). Catalysed by 2-dehydro-3-deoxy-D-gluconate 5-dehydrogenase: RM25_0279.
- O-Phospho-L-serine <=> L-Cysteine. O-Phospho-L-serine + Hydrogen sulfide <=> L-Cysteine + Orthophosphate (R07274, EC 2.5.1.47). Catalysed by cysteine synthase: RM25_0616, RM25_0929, RM25_1561.
- Thiamine <=> 5-(2-Hydroxyethyl)-4-methylthiazole + 4-Amino-5-hydroxymethyl-2-methylpyrimidine. Thiamine + H2O <=> 4-Amino-5-hydroxymethyl-2-methylpyrimidine + 5-(2-Hydroxyethyl)-4-methylthiazole + H+ (R02133, EC 3.5.99.2). Catalysed by thiaminase (transcriptional activator TenA): RM25_0982.
- 4-Amino-5-aminomethyl-2-methylpyrimidine <=> 4-Amino-5-hydroxymethyl-2-methylpyrimidine. 4-Amino-5-aminomethyl-2-methylpyrimidine + H2O <=> 4-Amino-5-hydroxymethyl-2-methylpyrimidine + Ammonia (R09993, EC 3.5.99.2). Catalysed by thiaminase (transcriptional activator TenA): RM25_0982.
- Tryptamine <=> Indole-3-acetaldehyde. Tryptamine + H2O + Oxygen <=> Indole-3-acetaldehyde + Ammonia + Hydrogen peroxide (R02173, EC 1.4.3.4). Catalysed by monoamine oxidase: RM25_1950.
- dTTP <=> dTMP. dTTP + H2O <=> dTMP + Diphosphate (R11323, EC 3.6.1.-). Catalysed by nucleoside triphosphate pyrophosphatase: RM25_0681.
- Biotin <=> Biotinyl-5'-AMP. ATP + Biotin <=> Diphosphate + Biotinyl-5'-AMP (R01074, EC 6.3.4.15). Catalysed by BirA family transcriptional regulator, biotin operon repressor / biotin---[acetyl-CoA-carboxylase] ligase: RM25_0692.
- Biotinyl-5'-AMP <=> Holo-[carboxylase]. Biotinyl-5'-AMP + Apo-[carboxylase] <=> AMP + Holo-[carboxylase] (R05145, EC 6.3.4.15). Catalysed by BirA family transcriptional regulator, biotin operon repressor / biotin---[acetyl-CoA-carboxylase] ligase: RM25_0692.
- ADP-glucose <=> alpha-Maltose 1-phosphate. ADP-glucose + D-Glucose 1-phosphate <=> ADP + alpha-Maltose 1-phosphate (R11530, EC 2.4.1.342). Catalysed by alpha-maltose-1-phosphate synthase: RM25_1536.
- alpha-Maltose 1-phosphate <=> Amylose. alpha-Maltose 1-phosphate + Amylose(n) <=> Orthophosphate + Amylose(n+2) (R09994, EC 2.4.99.16). Catalysed by starch synthase (maltosyl-transferring): RM25_1111.
- Starch <=> Dextrin. Starch <=> Dextrin + Maltose (R02112, EC 3.2.1.1, 3.2.1.133). Catalysed by cyclomaltodextrinase / maltogenic alpha-amylase / neopullulanase: RM25_2258; maltose alpha-D-glucosyltransferase / alpha-amylase: RM25_1112.
- Cyclomaltodextrin <=> Maltodextrin. Cyclomaltodextrin + H2O <=> Maltodextrin (R03122, EC 3.2.1.54). Catalysed by cyclomaltodextrinase / maltogenic alpha-amylase / neopullulanase: RM25_2258.
- Maltodextrin <=> Maltose. Maltodextrin + H2O <=> Maltose (R11262, EC 3.2.1.1, 3.2.1.133). Catalysed by cyclomaltodextrinase / maltogenic alpha-amylase / neopullulanase: RM25_2258; maltose alpha-D-glucosyltransferase / alpha-amylase: RM25_1112.
- Maltose <=> D-Glucose. Maltose + H2O <=> 2 D-Glucose (R00028, EC 3.2.1.20). Catalysed by alpha-glucosidase: RM25_2310.
- Maltose <=> alpha,alpha-Trehalose (R01557, EC 5.4.99.16). Catalysed by maltose alpha-D-glucosyltransferase / alpha-amylase: RM25_1112.
- Maltose <=> D-Glucose. Amylose + n D-Glucose <=> n Maltose (R05196, EC 2.4.1.25). Catalysed by 4-alpha-glucanotransferase: RM25_0714, RM25_2021.
- Maltose <=> alpha-Maltose 1-phosphate. ATP + Maltose <=> ADP + alpha-Maltose 1-phosphate (R09945, EC 2.7.1.175). Catalysed by maltokinase: RM25_1113.
- Tetrahydrobiopterin <=> 7,8-Dihydrobiopterin. Tetrahydrobiopterin + NADP+ <=> 7,8-Dihydrobiopterin + NADPH + H+ (R11765, EC 1.5.1.3). Catalysed by dihydrofolate reductase: RM25_0729.
- Naringenin <=> Naringenin 7-O-beta-D-glucoside. Naringenin 7-O-beta-D-glucoside + H2O <=> Naringenin + beta-D-Glucose (R13081, EC 3.2.1.21). Catalysed by beta-glucosidase: RM25_0248.
- Tyramine <=> 4-Hydroxyphenylacetaldehyde. Tyramine + H2O + Oxygen <=> 4-Hydroxyphenylacetaldehyde + Ammonia + Hydrogen peroxide (R02382, EC 1.4.3.4). Catalysed by monoamine oxidase: RM25_1950.
- (S)-4-Hydroxymandelonitrile <=> Dhurrin. Dhurrin + H2O <=> (S)-4-Hydroxymandelonitrile + beta-D-Glucose (R10035, EC 3.2.1.21). Catalysed by beta-glucosidase: RM25_0248.
- Reduced FMN <=> FMN. Reduced FMN + NADP+ <=> FMN + NADPH + H+ (R05706, EC 1.5.1.38). Catalysed by FMN reductase: RM25_0551.
- L-Ribulose 5-phosphate <=> L-Ribulose. ATP + L-Ribulose <=> ADP + L-Ribulose 5-phosphate (R02439, EC 2.7.1.16). Catalysed by L-ribulokinase: RM25_0617, RM25_2118.
- Dopamine <=> 3,4-Dihydroxyphenylacetaldehyde. Dopamine + H2O + Oxygen <=> 3,4-Dihydroxyphenylacetaldehyde + Ammonia + Hydrogen peroxide (R04300, EC 1.4.3.4). Catalysed by monoamine oxidase: RM25_1950.
- 3-Methoxytyramine <=> 3-Methoxy-4-hydroxyphenylacetaldehyde. 3-Methoxytyramine + H2O + Oxygen <=> 3-Methoxy-4-hydroxyphenylacetaldehyde + Hydrogen peroxide + Ammonia (R04890, EC 1.4.3.4). Catalysed by monoamine oxidase: RM25_1950.
- Propanoate <=> Propanoyl phosphate. ATP + Propanoate <=> ADP + Propanoyl phosphate (R01353, EC 2.7.2.1). Catalysed by acetate kinase: RM25_0078.
- D-Tagatose 6-phosphate <=> D-Tagatose 1,6-bisphosphate. D-Tagatose 6-phosphate + ATP <=> D-Tagatose 1,6-bisphosphate + ADP (R03236, EC 2.7.1.11). Catalysed by ATP-dependent phosphofructokinase / diphosphate-dependent phosphofructokinase: RM25_0790.
- myo-Inositol 4-phosphate <=> myo-Inositol. myo-Inositol 4-phosphate + H2O <=> myo-Inositol + Orthophosphate (R01186, EC 3.1.3.25). Catalysed by myo-inositol-1(or 4)-monophosphatase: RM25_0257.
- Glycerone <=> Glycerone phosphate. Phosphoenolpyruvate + Glycerone <=> Pyruvate + Glycerone phosphate (R01012, EC 2.7.1.121). Catalysed by phosphoenolpyruvate---glycerone phosphotransferase subunit DhaK: RM25_0763; phosphoenolpyruvate---glycerone phosphotransferase subunit DhaL: RM25_0764.
- 4-Aminobutyraldehyde <=> 4-Aminobutanoate. 4-Aminobutyraldehyde + NADP+ + H2O <=> 4-Aminobutanoate + NADPH + H+ (R01986, EC 1.2.1.3). Catalysed by aldehyde dehydrogenase (NAD+): RM25_1838.
- 4-Aminobutyraldehyde <=> 4-Aminobutanoate. 4-Aminobutyraldehyde + NAD+ + H2O <=> 4-Aminobutanoate + NADH + H+ (R02549, EC 1.2.1.3). Catalysed by aldehyde dehydrogenase (NAD+): RM25_1838.
- L-Noradrenaline <=> 3,4-Dihydroxymandelaldehyde. L-Noradrenaline + H2O + Oxygen <=> 3,4-Dihydroxymandelaldehyde + Ammonia + Hydrogen peroxide (R02532, EC 1.4.3.4). Catalysed by monoamine oxidase: RM25_1950.
- 3,4-Dihydroxymandelaldehyde <=> L-Adrenaline. L-Adrenaline + H2O + Oxygen <=> 3,4-Dihydroxymandelaldehyde + Methylamine + Hydrogen peroxide (R02919, EC 1.4.3.4). Catalysed by monoamine oxidase: RM25_1950.
- L-Metanephrine <=> 3-Methoxy-4-hydroxyphenylglycolaldehyde. L-Metanephrine + H2O + Oxygen <=> 3-Methoxy-4-hydroxyphenylglycolaldehyde + Hydrogen peroxide + Methylamine (R04894, EC 1.4.3.4). Catalysed by monoamine oxidase: RM25_1950.
- 3,4-Dihydroxymandelaldehyde <=> 3,4-Dihydroxyphenylethyleneglycol. 3,4-Dihydroxyphenylethyleneglycol + NAD+ <=> 3,4-Dihydroxymandelaldehyde + NADH + H+ (R04880, EC 1.1.1.1). Catalysed by alcohol dehydrogenase, propanol-preferring: RM25_2232.
- L-Normetanephrine <=> 3-Methoxy-4-hydroxyphenylglycolaldehyde. L-Normetanephrine + H2O + Oxygen <=> 3-Methoxy-4-hydroxyphenylglycolaldehyde + Ammonia + Hydrogen peroxide (R04893, EC 1.4.3.4). Catalysed by monoamine oxidase: RM25_1950.
- D-Galactose <=> D-Tagatose (R13545, EC 5.3.1.4). Catalysed by L-arabinose isomerase: RM25_0621.
- UDP-L-arabinose <=> UDP-L-arabinofuranose (R09009, EC 5.4.99.9). Catalysed by UDP-galactopyranose mutase: RM25_0067.
- sn-Glycerol 3-phosphate <=> Glycerol. sn-Glycerol 3-phosphate + H2O <=> Glycerol + Orthophosphate (R00841, EC 3.1.3.21). Catalysed by glycerol-1-phosphatase: RM25_1308.
- sn-Glycerol 3-phosphate <=> Glycerone phosphate. sn-Glycerol 3-phosphate + NAD+ <=> Glycerone phosphate + NADH + H+ (R00842, EC 1.1.1.94). Catalysed by glycerol-3-phosphate dehydrogenase (NAD(P)+): RM25_2196.
- sn-Glycerol 3-phosphate <=> Glycerone phosphate. sn-Glycerol 3-phosphate + NADP+ <=> Glycerone phosphate + NADPH + H+ (R00844, EC 1.1.1.94). Catalysed by glycerol-3-phosphate dehydrogenase (NAD(P)+): RM25_2196.
- sn-Glycerol 3-phosphate <=> Glycerol. ATP + Glycerol <=> ADP + sn-Glycerol 3-phosphate (R00847, EC 2.7.1.30). Catalysed by glycerol kinase: RM25_1381.
- sn-Glycerol 3-phosphate <=> Glycerone phosphate. sn-Glycerol 3-phosphate + FAD <=> Glycerone phosphate + FADH2 (R00848, EC 1.1.5.3). Catalysed by glycerol-3-phosphate dehydrogenase: RM25_0896, RM25_1582; glycerol-3-phosphate dehydrogenase subunit B: RM25_0897; glycerol-3-phosphate dehydrogenase subunit C: RM25_0898.
- Acylglycerone phosphate <=> O-Alkylglycerone phosphate. Acylglycerone phosphate + Long-chain alcohol <=> O-Alkylglycerone phosphate + Long-chain acid anion (R04311, EC 2.5.1.26). Catalysed by alkyldihydroxyacetonephosphate synthase: RM25_1583.
- 1,2-Diacyl-sn-glycerol <=> Phosphatidate. ATP + 1,2-Diacyl-sn-glycerol <=> ADP + Phosphatidate (R02240, EC 2.7.1.107). Catalysed by diacylglycerol kinase (ATP): RM25_1286.
- CDP-diacylglycerol <=> Phosphatidylglycerophosphate. CDP-diacylglycerol + sn-Glycerol 3-phosphate <=> CMP + Phosphatidylglycerophosphate (R01801, EC 2.7.8.5). Catalysed by CDP-diacylglycerol---glycerol-3-phosphate 3-phosphatidyltransferase: RM25_0877, RM25_0949.
- CDP-diacylglycerol + Phosphatidylglycerol <=> Cardiolipin. Phosphatidylglycerol + CDP-diacylglycerol <=> Cardiolipin + CMP (R02030, EC 2.7.8.41). Catalysed by cardiolipin synthase (CMP-forming): RM25_0952.
- Cardiolipin <=> Phosphatidylglycerol. 2 Phosphatidylglycerol <=> Cardiolipin + Glycerol (R07390, EC 2.7.8.-). Catalysed by cardiolipin synthase A/B: RM25_0641.
- D-Glucose 6-phosphate <=> D-Fructose 6-phosphate (R00771, EC 5.3.1.9). Catalysed by glucose-6-phosphate isomerase: RM25_0396.
- D-Glucose 6-phosphate <=> 1D-myo-Inositol 3-phosphate (R07324, EC 5.5.1.4). Catalysed by myo-inositol-1-phosphate synthase: RM25_1895.
- Cys-Gly <=> Glycine + L-Cysteine. Cys-Gly + H2O <=> L-Cysteine + Glycine (R00899, EC 3.4.11.2). Catalysed by aminopeptidase N: RM25_0774.
- R-S-Cysteinylglycine <=> S-Substituted L-cysteine. R-S-Cysteinylglycine + H2O <=> S-Substituted L-cysteine + Glycine (R04951, EC 3.4.11.2). Catalysed by aminopeptidase N: RM25_0774.
- Peptide <=> L-Proline. Peptide + H2O <=> L-Proline + Peptide (R00135, EC 3.4.11.5). Catalysed by proline iminopeptidase: RM25_0839.
- 4-Hydroxy-2-oxoglutarate <=> Glyoxylate. 4-Hydroxy-2-oxoglutarate <=> Pyruvate + Glyoxylate (R00470, EC 4.1.3.42). Catalysed by 2-dehydro-3-deoxyphosphogluconate aldolase / (4S)-4-hydroxy-2-oxoglutarate aldolase: RM25_0394.
- L-Asparagine <=> L-Aspartate. L-Asparagine + H2O <=> L-Aspartate + Ammonia (R00485, EC 3.5.1.1). Catalysed by L-asparaginase: RM25_1780.
- L-Asparagine <=> L-Aspartate. ATP + L-Aspartate + L-Glutamine + H2O <=> AMP + Diphosphate + L-Asparagine + L-Glutamate (R00578, EC 6.3.5.4). Catalysed by asparagine synthase (glutamine-hydrolysing): RM25_1806.
- ITP <=> IMP. ITP + H2O <=> IMP + Diphosphate (R00720, EC 3.6.1.66). Catalysed by XTP/dITP diphosphohydrolase: RM25_0727.
- ITP <=> IDP. ATP + IDP <=> ADP + ITP (R00722, EC 2.7.4.6). Catalysed by nucleoside-diphosphate kinase: RM25_0797.
- Ethanol <=> Acetaldehyde. Ethanol + NAD+ <=> Acetaldehyde + NADH + H+ (R00754, EC 1.1.1.1). Catalysed by alcohol dehydrogenase, propanol-preferring: RM25_2232.
- Dolichyl phosphate D-mannose <=> GDP-mannose + Dolichyl phosphate. GDP-mannose + Dolichyl phosphate <=> GDP + Dolichyl phosphate D-mannose (R01009, EC 2.4.1.83). Catalysed by dolichol-phosphate mannosyltransferase: RM25_1081.
- D-Ribose <=> D-Ribose 5-phosphate. ATP + D-Ribose <=> ADP + D-Ribose 5-phosphate (R01051, EC 2.7.1.15). Catalysed by ribokinase: RM25_0295.
- Cob(I)alamin <=> Cobamide coenzyme. ATP + Cob(I)alamin <=> Triphosphate + Cobamide coenzyme (R01492, EC 2.5.1.17). Catalysed by cob(I)alamin adenosyltransferase: RM25_1124; cob(I)alamin adenosyltransferase: RM25_0969.
- (R)-S-Lactoylglutathione <=> (R)-Lactate. (R)-S-Lactoylglutathione + H2O <=> Glutathione + (R)-Lactate (R01736, EC 3.1.2.6). Catalysed by hydroxyacylglutathione hydrolase: RM25_0225, RM25_1029.
- O-Acetyl-L-homoserine <=> L-Homoserine. Acetyl-CoA + L-Homoserine <=> CoA + O-Acetyl-L-homoserine (R01776, EC 2.3.1.31). Catalysed by homoserine O-acetyltransferase/O-succinyltransferase: RM25_1077.
- O-Acetyl-L-homoserine <=> L-Homocysteine. O-Acetyl-L-homoserine + Thiosulfate + Thioredoxin + H+ <=> L-Homocysteine + Sulfite + Thioredoxin disulfide + Acetate (R02026). Catalysed by cystathionine gamma-synthase: RM25_1768.
- Imidazole-4-acetaldehyde <=> Imidazole-4-acetate. Imidazole-4-acetaldehyde + NAD+ + H2O <=> Imidazole-4-acetate + NADH + H+ (R04065, EC 1.2.1.3). Catalysed by aldehyde dehydrogenase (NAD+): RM25_1838.
- N-Methylhistamine <=> Methylimidazole acetaldehyde. N-Methylhistamine + H2O + Oxygen <=> Methylimidazole acetaldehyde + Ammonia + Hydrogen peroxide (R04674, EC 1.4.3.4). Catalysed by monoamine oxidase: RM25_1950.
- Nicotinamide D-ribonucleotide <=> NAD+. NAD+ + H2O <=> AMP + Nicotinamide D-ribonucleotide (R00103, EC 3.6.1.22). Catalysed by NAD+ diphosphatase: RM25_1189.
- Nicotinamide D-ribonucleotide <=> NAD+. ATP + Nicotinamide D-ribonucleotide <=> Diphosphate + NAD+ (R00137, EC 2.7.7.18). Catalysed by nicotinate-nucleotide adenylyltransferase: RM25_0811.
- Nicotinamide D-ribonucleotide <=> Nicotinate D-ribonucleotide. Nicotinamide D-ribonucleotide + H2O <=> Nicotinate D-ribonucleotide + Ammonia (R02322, EC 3.5.1.42). Catalysed by nicotinamide-nucleotide amidase: RM25_0878.
- Propane-1,2-diol <=> Propanal. Propane-1,2-diol <=> Propanal + H2O (R02376, EC 4.2.1.28). Catalysed by propanediol dehydratase large subunit: RM25_1270; propanediol dehydratase medium subunit: RM25_1269; propanediol dehydratase small subunit: RM25_1268.
- beta-D-Fructose 6-phosphate <=> alpha-D-Glucose 6-phosphate. alpha-D-Glucose 6-phosphate <=> beta-D-Fructose 6-phosphate (R02740, EC 5.3.1.9). Catalysed by glucose-6-phosphate isomerase: RM25_0396.
- 2-Deoxy-D-ribose 5-phosphate <=> Deoxyribose. 2-Deoxy-D-ribose 5-phosphate + ADP <=> Deoxyribose + ATP (R02750, EC 2.7.1.15). Catalysed by ribokinase: RM25_0295.
- 3-Oxoacyl-[acyl-carrier protein] <=> (3R)-3-Hydroxyacyl-[acyl-carrier protein]. (3R)-3-Hydroxyacyl-[acyl-carrier protein] + NADP+ <=> 3-Oxoacyl-[acyl-carrier protein] + NADPH + H+ (R02767, EC 1.1.1.100). Catalysed by 3-oxoacyl-[acyl-carrier protein] reductase: RM25_1408, RM25_1409.
- UDP-N-acetylmuramoyl-L-alanine <=> UDP-N-acetylmuramoyl-L-alanyl-D-glutamate. ATP + UDP-N-acetylmuramoyl-L-alanine + D-Glutamate <=> ADP + Orthophosphate + UDP-N-acetylmuramoyl-L-alanyl-D-glutamate (R02783, EC 6.3.2.9). Catalysed by UDP-N-acetylmuramoylalanine--D-glutamate ligase: RM25_1471.
- UDP-N-acetylmuramoyl-L-alanyl-gamma-D-glutamyl-L-lysine <=> UDPMurNAc(oyl-L-Ala-D-gamma-Glu-L-Lys-D-Ala-D-Ala). ATP + UDP-N-acetylmuramoyl-L-alanyl-gamma-D-glutamyl-L-lysine + D-Alanyl-D-alanine <=> ADP + Orthophosphate + UDPMurNAc(oyl-L-Ala-D-gamma-Glu-L-Lys-D-Ala-D-Ala) (R04573, EC 6.3.2.10). Catalysed by UDP-N-acetylmuramoyl-tripeptide--D-alanyl-D-alanine ligase: RM25_1473.
- UDPMurNAc(oyl-L-Ala-D-gamma-Glu-L-Lys-D-Ala-D-Ala) <=> MurAc(oyl-L-Ala-D-gamma-Glu-L-Lys-D-Ala-D-Ala)-diphospho-undecaprenol. UDPMurNAc(oyl-L-Ala-D-gamma-Glu-L-Lys-D-Ala-D-Ala) + di-trans,poly-cis-Undecaprenyl phosphate <=> UMP + MurAc(oyl-L-Ala-D-gamma-Glu-L-Lys-D-Ala-D-Ala)-diphospho-undecaprenol (R05629, EC 2.7.8.13). Catalysed by phospho-N-acetylmuramoyl-pentapeptide-transferase: RM25_1472.
- MurAc(oyl-L-Ala-D-gamma-Glu-L-Lys-D-Ala-D-Ala)-diphospho-undecaprenol <=> Undecaprenyl-diphospho-N-acetylmuramoyl-(N-acetylglucosamine)-L-alanyl-gamma-D-glutamyl-L-lysyl-D-alanyl-D-alanine. MurAc(oyl-L-Ala-D-gamma-Glu-L-Lys-D-Ala-D-Ala)-diphospho-undecaprenol + UDP-N-acetyl-alpha-D-glucosamine <=> Undecaprenyl-diphospho-N-acetylmuramoyl-(N-acetylglucosamine)-L-alanyl-gamma-D-glutamyl-L-lysyl-D-alanyl-D-alanine + UDP (R05662, EC 2.4.1.227). Catalysed by UDP-N-acetylglucosamine--N-acetylmuramyl-(pentapeptide) pyrophosphoryl-undecaprenol N-acetylglucosamine transferase: RM25_1469.
- Undecaprenyl-diphospho-N-acetylmuramoyl-(N-acetylglucosamine)-L-alanyl-gamma-D-glutamyl-L-lysyl-D-alanyl-D-alanine <=> Undecaprenyl-diphospho-N-acetylmuramoyl-(N-acetylglucosamine)-L-alanyl-D-isoglutaminyl-L-lysyl-D-alanyl-D-alanine. ATP + Undecaprenyl-diphospho-N-acetylmuramoyl-(N-acetylglucosamine)-L-alanyl-gamma-D-glutamyl-L-lysyl-D-alanyl-D-alanine + Ammonia <=> ADP + Orthophosphate + Undecaprenyl-diphospho-N-acetylmuramoyl-(N-acetylglucosamine)-L-alanyl-D-isoglutaminyl-L-lysyl-D-alanyl-D-alanine (R05030, EC 6.3.5.13). Catalysed by lipid II isoglutaminyl synthase (glutamine-hydrolysing): RM25_0748; lipid II isoglutaminyl synthase (glutamine-hydrolysing): RM25_0749.
- XTP <=> Xanthosine 5'-phosphate. XTP + H2O <=> Xanthosine 5'-phosphate + Diphosphate (R02720, EC 3.6.1.66). Catalysed by XTP/dITP diphosphohydrolase: RM25_0727.
- 5-Hydroxyindoleacetaldehyde <=> Serotonin. Serotonin + H2O + Oxygen <=> 5-Hydroxyindoleacetaldehyde + Ammonia + Hydrogen peroxide (R02908, EC 1.4.3.4). Catalysed by monoamine oxidase: RM25_1950.
- Pantetheine <=> Pantetheine 4'-phosphate. ATP + Pantetheine <=> ADP + Pantetheine 4'-phosphate (R02971, EC 2.7.1.33). Catalysed by type I pantothenate kinase: RM25_0587.
- 3-Mercaptolactate <=> Mercaptopyruvate. 3-Mercaptolactate + NAD+ <=> Mercaptopyruvate + NADH + H+ (R03104, EC 1.1.1.27). Catalysed by L-lactate dehydrogenase: RM25_0909, RM25_1035.
- UDP-N-acetylmuramoyl-L-alanine <=> UDP-N-acetylmuramate. ATP + UDP-N-acetylmuramate + L-Alanine <=> ADP + Orthophosphate + UDP-N-acetylmuramoyl-L-alanine (R03193, EC 6.3.2.8). Catalysed by UDP-N-acetylmuramate--alanine ligase: RM25_1468.
- O-Acetyl-L-homoserine <=> L-Cystathionine. O-Acetyl-L-homoserine + L-Cysteine <=> L-Cystathionine + Acetate (R03217, EC 2.5.1.48). Catalysed by cystathionine gamma-synthase: RM25_1768.
- 4-Trimethylammoniobutanal <=> 4-Trimethylammoniobutanoate. 4-Trimethylammoniobutanal + NAD+ + H2O <=> 4-Trimethylammoniobutanoate + NADH + H+ (R03283, EC 1.2.1.3). Catalysed by aldehyde dehydrogenase (NAD+): RM25_1838.
- 2-Carboxy-2,5-dihydro-5-oxofuran-2-acetate <=> 2-Oxo-2,3-dihydrofuran-5-acetate. 2-Carboxy-2,5-dihydro-5-oxofuran-2-acetate <=> 2-Oxo-2,3-dihydrofuran-5-acetate + CO2 (R03470, EC 4.1.1.44). Catalysed by 4-carboxymuconolactone decarboxylase: RM25_0664, RM25_1897.
- Carbamate <=> Carbamoyl phosphate. ATP + Carbamate <=> ADP + Carbamoyl phosphate (R01395, EC 6.3.5.5). Catalysed by carbamoyl-phosphate synthase large subunit: RM25_1044; carbamoyl-phosphate synthase small subunit: RM25_1043.
- D-Allose 6-phosphate <=> D-Allulose 6-phosphate (R09030, EC 5.3.1.6). Catalysed by ribose 5-phosphate isomerase B: RM25_0113, RM25_2036, RM25_2123.
- L-Selenocysteine <=> L-Alanine + Hydrogen selenide. L-Selenocysteine + Reduced acceptor <=> Hydrogen selenide + L-Alanine + Acceptor (R03599, EC 4.4.1.16). Catalysed by cysteine desulfurase / selenocysteine lyase: RM25_1414.
- Glutaminyl-tRNA <=> L-Glutamine. ATP + L-Glutamine + tRNA(Gln) <=> AMP + Diphosphate + Glutaminyl-tRNA (R03652, EC 6.1.1.18). Catalysed by glutaminyl-tRNA synthetase: RM25_0997.
- Aminoacetone <=> Methylglyoxal. Aminoacetone + H2O + Oxygen <=> Methylglyoxal + Ammonia + Hydrogen peroxide (R02529, EC 1.4.3.4). Catalysed by monoamine oxidase: RM25_1950.
- Glutaminyl-tRNA <=> L-Glutamyl-tRNA(Gln). Glutaminyl-tRNA + L-Glutamate + Orthophosphate + ADP <=> L-Glutamyl-tRNA(Gln) + L-Glutamine + ATP + H2O (R03905, EC 6.3.5.7). Catalysed by aspartyl-tRNA(Asn)/glutamyl-tRNA(Gln) amidotransferase subunit A: RM25_1099; aspartyl-tRNA(Asn)/glutamyl-tRNA(Gln) amidotransferase subunit B: RM25_1098; aspartyl-tRNA(Asn)/glutamyl-tRNA(Gln) amidotransferase subunit C: RM25_1100.
- Phenylpropanoate <=> cis-3-(Carboxy-ethyl)-3,5-cyclo-hexadiene-1,2-diol. Phenylpropanoate + Oxygen + NADH + H+ <=> cis-3-(Carboxy-ethyl)-3,5-cyclo-hexadiene-1,2-diol + NAD+ (R06782, EC 1.14.12.19). Catalysed by 3-phenylpropionate/trans-cinnamate dioxygenase ferredoxin component: RM25_1416.
- 5-Hydroxyindoleacetaldehyde <=> 5-Hydroxyindoleacetate. 5-Hydroxyindoleacetaldehyde + NAD+ + H2O <=> 5-Hydroxyindoleacetate + H+ + NADH (R04903, EC 1.2.1.3). Catalysed by aldehyde dehydrogenase (NAD+): RM25_1838.
- 5-Hydroxykynurenamine <=> 4,6-Dihydroxyquinoline. 5-Hydroxykynurenamine + H2O + Oxygen <=> 4,6-Dihydroxyquinoline + Ammonia + Hydrogen peroxide + H2O (R04908, EC 1.4.3.4). Catalysed by monoamine oxidase: RM25_1950.
- L-Selenocysteine <=> L-Selenocystathionine. O-Phosphorylhomoserine + L-Selenocysteine <=> L-Selenocystathionine + Orthophosphate (R04944, EC 2.5.1.48). Catalysed by cystathionine gamma-synthase: RM25_1768.
- L-Selenocystathionine <=> Selenohomocysteine. L-Selenocystathionine + H2O <=> Selenohomocysteine + Ammonia + Pyruvate (R04941, EC 4.4.1.13). Catalysed by cysteine-S-conjugate beta-lyase: RM25_0112.
- Selenohomocysteine <=> L-Selenomethionine. Selenohomocysteine + 5-Methyltetrahydropteroyltri-L-glutamate <=> L-Selenomethionine + Tetrahydropteroyltri-L-glutamate (R09365, EC 2.1.1.13). Catalysed by 5-methyltetrahydrofolate--homocysteine methyltransferase: RM25_1057.
- L-Selenomethionine <=> Selenomethionyl-tRNA(Met). ATP + L-Selenomethionine + tRNA(Met) <=> AMP + Diphosphate + Selenomethionyl-tRNA(Met) (R04773, EC 6.1.1.10). Catalysed by methionyl-tRNA synthetase: RM25_0659.
- L-Selenocysteine <=> L-Selenocystathionine. O-Succinyl-L-homoserine + L-Selenocysteine <=> L-Selenocystathionine + Succinate (R04946, EC 2.5.1.48). Catalysed by cystathionine gamma-synthase: RM25_1768.
- trans-3-Chloroacrylic acid <=> trans-3-Chloroallyl aldehyde. trans-3-Chloroallyl aldehyde + H2O <=> trans-3-Chloroacrylic acid + 2 H+ (R05237, EC 1.2.1.3). Catalysed by aldehyde dehydrogenase (NAD+): RM25_1838.
- trans-3-Chloroallyl aldehyde <=> trans-3-Chloro-2-propene-1-ol. trans-3-Chloro-2-propene-1-ol + NAD+ <=> trans-3-Chloroallyl aldehyde + NADH + H+ (R05233, EC 1.1.1.1). Catalysed by alcohol dehydrogenase, propanol-preferring: RM25_2232.
- cis-3-Chloroacrylic acid <=> cis-3-Chloroallyl aldehyde. cis-3-Chloroallyl aldehyde + H2O <=> cis-3-Chloroacrylic acid + 2 H+ (R05238, EC 1.2.1.3). Catalysed by aldehyde dehydrogenase (NAD+): RM25_1838.
- cis-3-Chloroallyl aldehyde <=> cis-3-Chloro-2-propene-1-ol. cis-3-Chloro-2-propene-1-ol + NAD+ <=> cis-3-Chloroallyl aldehyde + NADH + H+ (R05234, EC 1.1.1.1). Catalysed by alcohol dehydrogenase, propanol-preferring: RM25_2232.
- Chloroacetic acid <=> Chloroacetaldehyde. Chloroacetaldehyde + NAD+ + H2O <=> Chloroacetic acid + NADH + H+ (R05286, EC 1.2.1.3). Catalysed by aldehyde dehydrogenase (NAD+): RM25_1838.
- (R)-Lipoate <=> Lipoyl-AMP. ATP + (R)-Lipoate <=> Diphosphate + Lipoyl-AMP (R07770, EC 6.3.1.20). Catalysed by lipoate---protein ligase: RM25_1125.
- 1D-chiro-Inositol <=> 1-Keto-D-chiro-inositol. 1D-chiro-Inositol + NAD+ <=> 1-Keto-D-chiro-inositol + NADH + H+ (R09951, EC 1.1.1.369). Catalysed by myo-inositol 2-dehydrogenase / D-chiro-inositol 1-dehydrogenase: RM25_0238, RM25_1811, RM25_2210.
- Linamarin <=> Acetone cyanohydrin. Linamarin + H2O <=> Acetone cyanohydrin + beta-D-Glucose (R10040, EC 3.2.1.21). Catalysed by beta-glucosidase: RM25_0248.
- (S)-2-Aminobutanoate <=> 2-Oxobutanoate. (S)-2-Aminobutanoate + 2-Oxoglutarate <=> 2-Oxobutanoate + L-Glutamate (R10991, EC 2.6.1.42). Catalysed by branched-chain amino acid aminotransferase: RM25_0860.
- (R)-Lipoate <=> Enzyme N6-(lipoyl)lysine. ATP + (R)-Lipoate + [Lipoyl-carrier protein]-L-lysine <=> Protein N6-(lipoyl)lysine + AMP + Diphosphate (R11143, EC 6.3.1.20). Catalysed by lipoate---protein ligase: RM25_1125.
- (R)-Lipoate <=> Lipoylprotein. ATP + (R)-Lipoate + Glycine cleavage system H <=> Lipoylprotein + AMP + Diphosphate (R12433, EC 6.3.1.20). Catalysed by lipoate---protein ligase: RM25_1125.
- Dihydrolipoate <=> Dihydrolipoyl-AMP. ATP + Dihydrolipoate <=> Dihydrolipoyl-AMP + Diphosphate (R12434). Catalysed by lipoate---protein ligase: RM25_1125.
- Daidzin <=> Daidzein. Daidzin + H2O <=> Daidzein + beta-D-Glucose (R13051, EC 3.2.1.21). Catalysed by beta-glucosidase: RM25_0248.
- Acyl-[acyl-carrier protein] + Malonyl-[acyl-carrier protein] <=> 3-Oxoacyl-[acyl-carrier protein] + CO2 + Acyl-carrier protein (R02768, EC 2.3.1.179). Catalysed by 3-oxoacyl-[acyl-carrier-protein] synthase II: RM25_1231.

Other genes on the map
- RM25_1134: ATP synthase subunit a [K02108]
- RM25_1132: ATP synthase subunit b [K02109]
- RM25_1133: ATP synthase C chain (F1F0-ATPase subunit c) [K02110]
- RM25_1130: ATP synthase subunit alpha [K02111; EC 7.1.2.2, 7.2.2.1]
- RM25_1128: ATP synthase subunit beta [K02112; EC 7.1.2.2, 7.2.2.1]
- RM25_1131: ATP synthase F1, delta subunit [K02113]
- RM25_1127: ATP synthase F1, epsilon subunit [K02114]
- RM25_1129: ATP synthase gamma chain [K02115]
- RM25_1475: Penicillin binding protein transpeptidase domain protein [K03587; EC 3.4.16.4]
- RM25_1870: Penicillin-binding protein pbpA [K05364]

This pathway is Metabolic pathways - Propionibacterium freudenreichii subsp. freudenreichii DSM 20271.
KEGG pathway pfre01100
